bin_006 (David-Lee86/min-com-choc): enterobactin biosynthesis
Organism: an organism or community that the file does not name
8 reactions and 1 gene.

- an apo-[EntB aryl-carrier protein] + CoA -> a holo-[EntB aryl-carrier protein] + adenosine 3',5'-bisphosphate + H+ in the cytosol. ENTDB-RXN, encoded by bin_006_contig52_175429_175809_-.
- (2,3-dihydroxybenzoyl)adenylate + a holo-[EntB aryl-carrier protein] -> a 2,3-dihydroxybenzoyl-[EntB aryl-carrier protein] + AMP + H+ in the cytosol. RXN0-6442, no gene assigned.
- a 2,3-dihydroxybenzoyl-[EntB aryl-carrier protein] + a seryl-[EntF L-seryl-carrier protein] -> a holo-[EntB aryl-carrier protein] + an N-(2,3-dihydroxybenzoyl)-seryl-[EntF L-seryl-carrier protein] + H+ in the cytosol. RXN-15891, no gene assigned.
- 3 an N-(2,3-dihydroxybenzoyl)-seryl-[EntF L-seryl-carrier protein] -> enterobactin + 3 a holo-[EntF L-seryl-carrier protein] in the cytosol. enterochelin synthase, no gene assigned.
- a holo-[EntF L-seryl-carrier protein] + (L-seryl)adenylate -> a seryl-[EntF L-seryl-carrier protein] + AMP + H+ in the cytosol. RXN-15890, no gene assigned.
- an apo-[EntF L-seryl-carrier protein] + CoA -> a holo-[EntF L-seryl-carrier protein] + adenosine 3',5'-bisphosphate + H+ in the cytosol. RXN-15889, encoded by bin_006_contig52_175429_175809_-.
- L-serine + ATP + H+ -> (L-seryl)adenylate + diphosphate in the cytosol. rxn00418, no gene assigned.
- ATP + 2,3-dihydroxybenzoate + H+ -> (2,3-dihydroxybenzoyl)adenylate + diphosphate in the cytosol. ATP:2,3-dihydroxybenzoate adenylyltransferase, no gene assigned.